One subsystem of Model Exported from COBRA Toolbox (emilpaulitz/PCM), a genome-scale metabolic model of an organism or community that the file does not name: 7 reactions and 7 genes.

- 2 Glutathione + Adenosine 5-phosphosulfate + 1.40784 prot_G00288 → Adenosine 5-monophosphate + 2 H+, proton + Sulfite + Glutathione disulfide in the chloroplast. APS reductase (EC 1.8.4.9), encoded by ATTanz_1_1G54450.
- Adenosine 5-triphosphate + H+, proton + Sulfate + 7.90995 prot_G00834 → Diphosphate, Pyrophosphate + Adenosine 5-phosphosulfate in the chloroplast. ATP sulfurylase (EC 2.7.7.4), encoded by ATTanz_1_3G32100.
- 2 Glutathione + Adenosine 5-phosphosulfate + 1.43201 prot_G01106 → Adenosine 5-monophosphate + 2 H+, proton + Sulfite + Glutathione disulfide in the chloroplast. APS reductase (EC 1.8.4.9), encoded by ATTanz_1_4G14750.
- Adenosine 5-triphosphate + H+, proton + Sulfate + 5.74342 prot_G01149 → Diphosphate, Pyrophosphate + Adenosine 5-phosphosulfate in the chloroplast. ATP sulfurylase (EC 2.7.7.4), encoded by ATTanz_1_4G21840.
- 2 Glutathione + Adenosine 5-phosphosulfate + 1.40344 prot_G01060 → Adenosine 5-monophosphate + 2 H+, proton + Sulfite + Glutathione disulfide in the chloroplast. APS reductase (EC 1.8.4.9), encoded by ATTanz_1_4G29120.
- Adenosine 5-triphosphate + H+, proton + Sulfate + 5.76869 prot_G01279 → Diphosphate, Pyrophosphate + Adenosine 5-phosphosulfate in the chloroplast. ATP sulfurylase (EC 2.7.7.4), encoded by ATTanz_1_5G43890.
- 7 H+, proton + Sulfite + 6 Reduced ferredoxin + 1.84197 prot_G01457 → 3 H2O, water + 6 Oxidized ferredoxin + Hydrosulfide in the chloroplast. SO3 reductase (EC 1.8.7.1), encoded by ATTanz_1_5G13420.

Subsystem: MetaCyc:assimilatory sulfate reduction II